3,8-divinyl-chlorophyllide a biosynthesis II (anaerobic) in an organism that the file does not name
Subsystem of halo_metacycmodel_60 (Halo-GEM), a genome-scale metabolic model of an organism that the file does not name. It holds 3 reactions and 4 genes.

reaction | equation | compartment | EC | gene rule | PMID
magnesium chelatase | ATP + Mg2+ + protoporphyrin IX + H2O -> ADP + Mg-protoporphyrin + 3 H+ + phosphate | system | 6.6.1.1 | g3455 | -
uroporphyrinogen-III decarboxylase;uroporphyrinogen decarboxylase;uroporphyrinogen III decarboxylase | 4 H+ + uroporphyrinogen-III -> 4 CO2 + coproporphyrinogen III | system | 4.1.1.37 | g1741 | -
coproporphyrinogen dehydrogenase;coproporphyrinogen III dehydrogenase | coproporphyrinogen III + 2 S-Adenosyl-L-methionine -> 2 CO2 + 2 5'-deoxyadenosine + 2 L-methionine + protoporphyrinogen IX | system | 1.3.98.3 | g1117 or g1919 | -

Genes: g3455, g1117, g1919, g1741